Nitrogen metabolism - Klebsiella pneumoniae KCTC 2242
KEGG pathway kpo00910
Organism: Klebsiella pneumoniae KCTC 2242 (Prokaryotes > Bacteria > Enterobacteria > Klebsiella)
Genes are placed on KEGG's reference pathway by orthology. The organism may not use every step.
Only part of this genome's gene assignments is listed here.
Class: Metabolism > Energy metabolism

Assimilatory nitrate reduction, nitrate => ammonia (module M00531, complete in this genome)
(1) Nitrate <=> Nitrite. Nitrite + Acceptor + H2O <=> Nitrate + Reduced acceptor (R00798, EC 1.7.99.-). Catalysed by nitrate reductase / nitrite oxidoreductase, alpha subunit: KPN2242_12320, KPN2242_14080; nitrate reductase / nitrite oxidoreductase, beta subunit: KPN2242_12325, KPN2242_14075; nitrate reductase gamma subunit: KPN2242_12335, KPN2242_14065.
(2) Nitrite => Ammonia. Ammonia + 3 NAD+ + 2 H2O <=> Nitrite + 3 NADH + 3 H+ (R00787, EC 1.7.1.15, 1.7.1.4). Catalysed by nitrite reductase [NAD(P)H]: KPN2242_14110; nitrite reductase (NADH) large subunit: KPN2242_21775; nitrite reductase (NADH) small subunit: nirD (KPN2242_21780). Alternatively: Ammonia + 3 NADP+ + 2 H2O <=> Nitrite + 3 NADPH + 3 H+ (R00789, EC 1.7.1.4). Catalysed by nitrite reductase [NAD(P)H]: KPN2242_14110.

Further reactions
Nitrate => Nitrite. Nitrate + Hydroquinone <=> Nitrite + Quinone + H2O (R09497, EC 1.7.5.1). Catalysed by nitrate reductase / nitrite oxidoreductase, alpha subunit: KPN2242_12320, KPN2242_14080; nitrate reductase / nitrite oxidoreductase, beta subunit: KPN2242_12325, KPN2242_14075; nitrate reductase gamma subunit: KPN2242_12335, KPN2242_14065.
Ammonia => L-Glutamine. ATP + L-Glutamate + Ammonia <=> ADP + Orthophosphate + L-Glutamine (R00253, EC 6.3.1.2). Catalysed by glutamine synthetase: glnA (KPN2242_23925).
L-Glutamate <=> Ammonia. L-Glutamate + NAD+ + H2O <=> 2-Oxoglutarate + Ammonia + NADH + H+ (R00243, EC 1.4.1.3). Catalysed by glutamate dehydrogenase (NAD(P)+): KPN2242_03775, KPN2242_10240.
L-Glutamate <=> Ammonia. L-Glutamate + NADP+ + H2O <=> 2-Oxoglutarate + Ammonia + NADPH + H+ (R00248, EC 1.4.1.13, 1.4.1.3, 1.4.1.4). Catalysed by glutamate dehydrogenase (NAD(P)+): KPN2242_03775, KPN2242_10240; glutamate dehydrogenase (NADP+): KPN2242_09165; glutamate synthase (NADPH) large chain: gltB (KPN2242_21195); glutamate synthase (NADPH) small chain: gltD (KPN2242_21200).
L-Glutamine => L-Glutamate. 2 L-Glutamate + NADP+ <=> L-Glutamine + 2-Oxoglutarate + NADPH + H+ (R00114, EC 1.4.1.13). Catalysed by glutamate synthase (NADPH) large chain: gltB; glutamate synthase (NADPH) small chain: gltD.
CO2 => HCO3-. HCO3- + H+ <=> CO2 + H2O (R10092, EC 4.2.1.1). Catalysed by carbonic anhydrase: KPN2242_01520, KPN2242_03110, KPN2242_13010.
Hydroxylamine => Ammonia. Ammonia + NAD+ + H2O <=> Hydroxylamine + NADH + H+ (R00143, EC 1.7.99.1). Catalysed by hydroxylamine reductase: KPN2242_07605.
2-Nitropropane => Nitrite. Ethylnitronate + Oxygen + Reduced FMN <=> Acetaldehyde + Nitrite + FMN + H2O (R00025, EC 1.13.12.16). Catalysed by nitronate monooxygenase: KPN2242_11150.
Nitrile => Ammonia. Nitrile + 2 H2O <=> Carboxylate + Ammonia (R00540, EC 3.5.5.1). Catalysed by nitrilase: KPN2242_25871.

Other genes on the map
KPN2242_14125: nitrate transporter component [K15576]
KPN2242_14120: nitrate ABC transporter, inner membrane subunit [K15577]
KPN2242_14115: nitrate ABC transporter ATPase [K15578; EC 7.3.2.4]

Modules complete in this genome
Assimilatory nitrate reduction, nitrate => ammonia (M00531)
Dissimilatory nitrate reduction, nitrate => ammonia (M00530)
